111015.3 (emmamglass/ProbioticsAndWomensHealth): Glucosinolate biosynthesis
Organism: Actinomyces radicidentis
6 reactions and 1 gene.
The model file names no subsystems; reactions are grouped by the subsystem or pathway that their identifiers have in BiGG, VMH, KEGG or MetaCyc, so a group may be only a fragment of its pathway.
Identifiers like ard:AXF14_12550 are KEGG genes, often of other species, which seem to stand in for this genome's matching genes.

reaction | equation | compartment | EC | gene rule | PMID
rxn13975_c: 2-(2'-methylthio)ethylmalate hydroxymutase | 2-(2'-Methylthio)ethylmalate ⇌ 3-(2'-Methylthio)ethylmalate | cytosol | 5.4.4.- | ard:AXF14_12550 | -
rxn14156_c: 2-(3'-methylthio)heptylmalate hydroxymutase | 2-(7'-Methylthio)heptylmalate ⇌ 3-(7'-Methylthio)heptylmalate | cytosol | 5.4.4.- | ard:AXF14_12550 | -
rxn14059_c: 2-(3'-methylthio)butylmalate hydroxymutase | 2-(4'-Methylthio)butylmalate ⇌ 3-(4'-Methylthio)butylmalate | cytosol | 5.4.4.- | ard:AXF14_12550 | -
rxn14278_c: 2-(3'-methylthio)pentylmalate hydroxymutase | 2-(5'-Methylthio)pentylmalate ⇌ 3-(5'-Methylthio)pentylmalate | cytosol | 5.4.4.- | ard:AXF14_12550 | -
rxn13995_c: 2-(3'-methylthio)hexylmalate hydroxymutase | 2-(6'-Methylthio)hexylmalate ⇌ 3-(6'-Methylthio)hexylmalate | cytosol | 5.4.4.- | ard:AXF14_12550 | -
rxn14248_c: 2-(3'-methylthio)propylmalate hydroxymutase | 2-(3'-Methylthio)propylmalate ⇌ 3-(3'-Methylthio)propylmalate | cytosol | 5.4.4.- | ard:AXF14_12550 | -